165179.0 (lanl/friendlyNets): Pentose and glucuronate interconversions
Organism: Segatella copri
15 reactions and 12 genes.
The model file names no subsystems; reactions are grouped by the subsystem or pathway that their identifiers have in BiGG, VMH, KEGG or MetaCyc, so a group may be only a fragment of its pathway.

1. UDP-glucose:NAD+ 6-oxidoreductase (rxn00211_c0), EC 1.1.1.22
   UDP-glucose + H2O + 2 NAD ⇌ UDPglucuronate + 2 NADH + 3 H+  (cytosol)
   Genes: QNT66340.1

2. ATP:D-xylulose 5-phosphotransferase (rxn01199_c0), EC 2.7.1.17
   D-Lyxulose + ATP → D-Xylulose5-phosphate + ADP + H+  (cytosol)
   Genes: QNT66036.1

3. L-ribulose-5-phosphate 4-epimerase (rxn04082_c0), EC 5.1.3.4
   L-ribulose-5-phosphate ⇌ D-Xylulose5-phosphate  (cytosol)
   Genes: QNT65620.1

4. ATP:D-ribulose 5-phosphotransferase (rxn01114_c0), EC 2.7.1.16, 2.7.1.47
   D-Ribulose + ATP → ADP + H+ + D-Ribulose5-phosphate  (cytosol)
   Genes: QNT65618.1

5. 5-Dehydro-4-deoxy-D-glucuronate ketol-isomerase (rxn03043_c0), EC 5.3.1.17
   5-Dehydro-4-deoxy-D-glucuronate ⇌ 2,5-Diketo-3-deoxy-D-gluconate  (cytosol)
   Genes: QNT67756.1

6. 2-Dehydro-3-deoxy-D-gluconate:NAD+ 5-oxidoreductase (rxn01124_c0), EC 1.1.1.125, 1.1.1.127
   2-keto-3-deoxygluconate + NAD ⇌ NADH + H+ + 2,5-Diketo-3-deoxy-D-gluconate  (cytosol)
   Genes: QNT67101.1

7. L-Arabinose aldose-ketose-isomerase (rxn01292_c0), EC 5.3.1.4
   L-Arabinose ⇌ L-Ribulose  (cytosol)
   Genes: QNT65619.1

8. ATP:L-ribulose 5-phosphotransferase (rxn01763_c0), EC 2.7.1.16
   ATP + L-Ribulose → ADP + H+ + L-ribulose-5-phosphate  (cytosol)
   Genes: QNT65618.1

9. D-Galacturonate aldose-ketose-isomerase (rxn01457_c0), EC 5.3.1.12
   D-Galacturonate ⇌ D-Tagaturonate  (cytosol)
   Genes: QNT65757.1

10. D-Altronate:NAD+ 3-oxidoreductase (rxn01857_c0), EC 1.1.1.58
   D-Altronate + NAD ⇌ NADH + H+ + D-Tagaturonate  (cytosol)
   Genes: QNT66060.1

11. D-Galacturonate aldose-ketose-isomerase (rxn15293_c0), EC 5.3.1.12
   galacturonate ⇌ D-Tagaturonate  (cytosol)
   Genes: QNT65757.1

12. D-altronate hydro-lyase (2-dehydro-3-deoxy-D-gluconate-forming) (rxn01122_c0), EC 4.2.1.7
   D-Altronate → H2O + 2-keto-3-deoxygluconate  (cytosol)
   Genes: QNT65925.1

13. D-Mannonate:NAD+ 5-oxidoreductase (rxn01775_c0), EC 1.1.1.57
   D-Mannonate + NAD ⇌ D-Fructuronate + NADH + H+  (cytosol)
   Genes: QNT65080.1

14. D-glucuronate aldose-ketose-isomerase (rxn01080_c0), EC 5.3.1.12
   Glucuronate ⇌ D-Fructuronate  (cytosol)
   Genes: QNT65757.1

15. D-mannonate hydro-lyase (rxn03885_c0), EC 4.2.1.8
   D-Mannonate → H2O + 2-keto-3-deoxygluconate  (cytosol)
   Genes: QNT65081.1